NAD Metabolism in an organism or community that the file does not name
Subsystem of SRR9220211.asm1 (Gibbons-Lab/2021_microbiome_course_data), a genome-scale metabolic model of an organism or community that the file does not name. It holds 3 reactions and 3 genes.
The model file names no subsystems; reactions are grouped by the subsystem or pathway that their identifiers have in BiGG, VMH, KEGG or MetaCyc, so a group may be only a fragment of its pathway.

- ATP + Deamino-NAD+ + L-Glutamine + H2O => AMP + L-Glutamate + H+ + Nicotinamide adenine dinucleotide + Diphosphate in the cytosol. Nicotinate-mononucleotide adenylyltransferase (EC 6.3.5.1), encoded by k141_55_10.
- Phosphate + N Ribosylnicotinamide <=> H+ + Nicotinamide + Alpha-D-Ribose 1-phosphate in the cytosol. Purine nucleoside phosphorylase (EC 2.4.2.1), encoded by k141_852_14 or k141_852_15.
- H+ + Nicotinate + Alpha-D-Ribose 1-phosphate => Nicotinate D-ribonucleoside + Phosphate in the cytosol. Nucleotide phosphatase (EC 2.4.2.1), encoded by k141_852_15.